A KEGG organism pathway
Organism: Macaca mulatta (rhesus monkey) (Eukaryotes > Animals > Mammals > Primates)
The steps and any description are KEGG's general ones. This genome's genes are matched to them by orthology.

Reaction sequence 1
(1) beta-D-Glucose 6-phosphate => D-Glucono-1,5-lactone 6-phosphate. beta-D-Glucose 6-phosphate + NADP+ <=> D-Glucono-1,5-lactone 6-phosphate + NADPH + H+ (R02736, EC 1.1.1.363, 1.1.1.49). Catalysed by glucose-6-phosphate 1-dehydrogenase: G6PD (701137); hexose-6-phosphate dehydrogenase: H6PD (710107). Alternatively: beta-D-Glucose 6-phosphate + NAD+ <=> D-Glucono-1,5-lactone 6-phosphate + NADH + H+ (R10907, EC 1.1.1.363). Catalysed by glucose-6-phosphate 1-dehydrogenase: G6PD.
(2) D-Glucono-1,5-lactone 6-phosphate => 6-Phospho-D-gluconate. D-Glucono-1,5-lactone 6-phosphate + H2O <=> 6-Phospho-D-gluconate (R02035, EC 3.1.1.31). Catalysed by 6-phosphogluconolactonase: PGLS (719149); hexose-6-phosphate dehydrogenase: H6PD.
(3) 6-Phospho-D-gluconate => D-Ribulose 5-phosphate. 6-Phospho-D-gluconate + NADP+ <=> D-Ribulose 5-phosphate + CO2 + NADPH + H+ (R01528, EC 1.1.1.44). Catalysed by 6-phosphogluconate dehydrogenase: PGD (107000661). Alternatively: 6-Phospho-D-gluconate + NAD+ <=> D-Ribulose 5-phosphate + CO2 + NADH + H+ (R10221, EC 1.1.1.343). Catalysed by 6-phosphogluconate dehydrogenase: PGD.
(4) D-Ribulose 5-phosphate <=> D-Xylulose 5-phosphate (R01529, EC 5.1.3.1). Catalysed by ribulose-phosphate 3-epimerase: RPE (711322).
(5) From the product of step 3: D-Ribulose 5-phosphate <=> D-Ribose 5-phosphate. D-Ribose 5-phosphate <=> D-Ribulose 5-phosphate (R01056, EC 5.3.1.6). Catalysed by ribose 5-phosphate isomerase A: RPIA (699694).
(6) D-Ribose 5-phosphate + D-Xylulose 5-phosphate <=> Sedoheptulose 7-phosphate + D-Glyceraldehyde 3-phosphate. Sedoheptulose 7-phosphate + D-Glyceraldehyde 3-phosphate <=> D-Ribose 5-phosphate + D-Xylulose 5-phosphate (R01641, EC 2.2.1.1). Catalysed by transketolase: TKT (694327), TKTL1 (699278), TKTL2 (706986).
(7) Sedoheptulose 7-phosphate + D-Glyceraldehyde 3-phosphate <=> D-Erythrose 4-phosphate + D-Fructose 6-phosphate (R08575, EC 2.2.1.2). Catalysed by transaldolase: TALDO1 (720828).
(8) D-Erythrose 4-phosphate + D-Xylulose 5-phosphate <=> D-Fructose 6-phosphate + D-Glyceraldehyde 3-phosphate. D-Fructose 6-phosphate + D-Glyceraldehyde 3-phosphate <=> D-Erythrose 4-phosphate + D-Xylulose 5-phosphate (R01067, EC 2.2.1.1). Catalysed by transketolase: TKT, TKTL1, TKTL2.
(9) D-Fructose 6-phosphate <=> alpha-D-Glucose 6-phosphate. alpha-D-Glucose 6-phosphate <=> D-Fructose 6-phosphate (R13199, EC 5.3.1.9). Catalysed by glucose-6-phosphate isomerase: 697866, GPI (717980).
(10) alpha-D-Glucose 6-phosphate <=> beta-D-Glucose 6-phosphate (R02739, EC 5.3.1.9). Catalysed by glucose-6-phosphate isomerase: 697866, GPI.

Reaction sequence 2
(1) alpha-D-Glucose => alpha-D-Glucose 6-phosphate. ATP + alpha-D-Glucose <=> ADP + alpha-D-Glucose 6-phosphate (R01786, EC 2.7.1.1, 2.7.1.2). Catalysed by hexokinase: HK3 (698120), HK2 (710479), HK1 (711922), HKDC1 (711995); glucokinase: GCK (699728). Alternatively: alpha-D-Glucose + ADP <=> alpha-D-Glucose 6-phosphate + AMP (R09085, EC 2.7.1.147). Catalysed by ADP-dependent glucokinase: ADPGK (699257).
(2) alpha-D-Glucose 6-phosphate <=> D-Fructose 6-phosphate. Reaction R13199 (697866, GPI), as in step 9 of reaction sequence 1.
(3) D-Fructose 6-phosphate => D-Fructose 1,6-bisphosphate. ATP + D-Fructose 6-phosphate <=> ADP + D-Fructose 1,6-bisphosphate (R00756, EC 2.7.1.11). Catalysed by 6-phosphofructokinase 1: 100430850, PFKM (707806), PFKL (722173), PFKP (722330).
(4) D-Fructose 1,6-bisphosphate <=> Glycerone phosphate + D-Glyceraldehyde 3-phosphate (R01068, EC 4.1.2.13). Catalysed by fructose-bisphosphate aldolase, class I: 698034, ALDOA (708406), ALDOC (709213), ALDOB (713818).
(5) Glycerone phosphate <=> D-Glyceraldehyde 3-phosphate. D-Glyceraldehyde 3-phosphate <=> Glycerone phosphate (R01015, EC 5.3.1.1). Catalysed by triosephosphate isomerase (TIM): 700465, 706960, TPI1 (714090).
(6) D-Glyceraldehyde 3-phosphate <=> 3-Phospho-D-glyceroyl phosphate. D-Glyceraldehyde 3-phosphate + Orthophosphate + NAD+ <=> 3-Phospho-D-glyceroyl phosphate + NADH + H+ (R01061, EC 1.2.1.12). Catalysed by glyceraldehyde 3-phosphate dehydrogenase (phosphorylating): GAPDH (574353).
(7) 3-Phospho-D-glyceroyl phosphate <=> 3-Phospho-D-glycerate. ATP + 3-Phospho-D-glycerate <=> ADP + 3-Phospho-D-glyceroyl phosphate (R01512, EC 2.7.2.3). Catalysed by phosphoglycerate kinase: 704249, PGK1 (706325), PGK2 (706939).
(8) 3-Phospho-D-glycerate <=> 2-Phospho-D-glycerate. 2-Phospho-D-glycerate <=> 3-Phospho-D-glycerate (R01518, EC 5.4.2.11). Catalysed by 2,3-bisphosphoglycerate-dependent phosphoglycerate mutase: 694418, 696959, PGAM1 (706211), 714548, PGAM2 (720615).
(9) 2-Phospho-D-glycerate <=> Phosphoenolpyruvate. 2-Phospho-D-glycerate <=> Phosphoenolpyruvate + H2O (R00658, EC 4.2.1.11). Catalysed by enolase 1/2/3: 694593, 704931, ENO1 (709378), ENO2 (714208), ENO3 (721589); enolase 4: ENO4 (700522).
(10) Phosphoenolpyruvate => Pyruvate. ATP + Pyruvate <=> ADP + Phosphoenolpyruvate (R00200, EC 2.7.1.40). Catalysed by pyruvate kinase: PKM (697742), 710798; pyruvate kinase isozymes R/L: PKLR (719152).

Reaction sequence 3
(1) Acetyl-CoA + Oxaloacetate <=> Citrate. Citrate + CoA <=> Acetyl-CoA + H2O + Oxaloacetate (R00351, EC 2.3.3.1). Catalysed by citrate synthase: CS (709604).
(2) Citrate => Isocitrate. Citrate <=> cis-Aconitate + H2O (R01325, EC 4.2.1.3). Catalysed by aconitate hydratase: ACO1 (705075), ACO2 (707441). Then: Isocitrate <=> cis-Aconitate + H2O (R01900, EC 4.2.1.3). Catalysed by aconitate hydratase: ACO1, ACO2. Alternatively: Citrate <=> Isocitrate (R01324, EC 4.2.1.3). Catalysed by aconitate hydratase: ACO1, ACO2.
(3) Isocitrate => 2-Oxoglutarate. Isocitrate + NADP+ <=> Oxalosuccinate + NADPH + H+ (R01899, EC 1.1.1.42). Catalysed by isocitrate dehydrogenase: IDH2 (701480), IDH1 (710019). Then: Oxalosuccinate <=> 2-Oxoglutarate + CO2 (R00268, EC 1.1.1.42). Catalysed by isocitrate dehydrogenase: IDH2, IDH1. Alternatively: Isocitrate + NADP+ <=> 2-Oxoglutarate + CO2 + NADPH + H+ (R00267, EC 1.1.1.42). Catalysed by isocitrate dehydrogenase: IDH2, IDH1. Alternatively: Isocitrate + NAD+ <=> 2-Oxoglutarate + CO2 + NADH + H+ (R00709, EC 1.1.1.41). Catalysed by isocitrate dehydrogenase (NAD+): IDH3A (677715), IDH3G (698558), IDH3B (716726).
(4) 2-Oxoglutarate + Enzyme N6-(lipoyl)lysine => [Dihydrolipoyllysine-residue succinyltransferase] S-succinyldihydrolipoyllysine. 2-Oxoglutarate + Thiamin diphosphate <=> 3-Carboxy-1-hydroxypropyl-ThPP + CO2 (R00621, EC 1.2.4.2). Catalysed by 2-oxoglutarate dehydrogenase E1 component: OGDH (698854), OGDHL (709776). Then: 3-Carboxy-1-hydroxypropyl-ThPP + Enzyme N6-(lipoyl)lysine <=> [Dihydrolipoyllysine-residue succinyltransferase] S-succinyldihydrolipoyllysine + Thiamin diphosphate (R03316, EC 1.2.4.2). Catalysed by 2-oxoglutarate dehydrogenase E1 component: OGDH, OGDHL. Alternatively: 2-Oxoglutarate + Enzyme N6-(lipoyl)lysine <=> [Dihydrolipoyllysine-residue succinyltransferase] S-succinyldihydrolipoyllysine + CO2 (R01700, EC 1.2.4.2). Catalysed by 2-oxoglutarate dehydrogenase E1 component: OGDH, OGDHL.
(5) [Dihydrolipoyllysine-residue succinyltransferase] S-succinyldihydrolipoyllysine => Succinyl-CoA + Enzyme N6-(dihydrolipoyl)lysine. Succinyl-CoA + Enzyme N6-(dihydrolipoyl)lysine <=> CoA + [Dihydrolipoyllysine-residue succinyltransferase] S-succinyldihydrolipoyllysine (R02570, EC 2.3.1.61). Catalysed by 2-oxoglutarate dehydrogenase E2 component (dihydrolipoamide succinyltransferase): DLST (701006).
(6) Enzyme N6-(dihydrolipoyl)lysine => Enzyme N6-(lipoyl)lysine. Enzyme N6-(dihydrolipoyl)lysine + NAD+ <=> Enzyme N6-(lipoyl)lysine + NADH + H+ (R07618, EC 1.8.1.4). Catalysed by dihydrolipoyl dehydrogenase: DLD (700494).
(7) Succinyl-CoA <=> Succinate. GTP + Succinate + CoA <=> GDP + Orthophosphate + Succinyl-CoA (R00432, EC 6.2.1.4). Catalysed by succinyl-CoA synthetase alpha subunit: SUCLG1 (693991); succinyl-CoA synthetase beta subunit: SUCLG2 (697454), SUCLA2 (704434). Alternatively: ITP + Succinate + CoA <=> IDP + Orthophosphate + Succinyl-CoA (R00727, EC 6.2.1.4). Catalysed by succinyl-CoA synthetase alpha subunit: SUCLG1; succinyl-CoA synthetase beta subunit: SUCLG2, SUCLA2.
(8) Succinate <=> Fumarate. Quinone + Succinate <=> Hydroquinone + Fumarate (R02164, EC 1.3.5.1). Catalysed by succinate dehydrogenase (ubiquinone) flavoprotein subunit: SDHA (708018), 723069; succinate dehydrogenase (ubiquinone) iron-sulfur subunit: SDHB (699810); succinate dehydrogenase (ubiquinone) cytochrome b560 subunit: 701966, 702309, 704336, SDHC (719978); succinate dehydrogenase (ubiquinone) membrane anchor subunit: SDHD (106992278), SDHD (711326).
(9) Fumarate <=> (S)-Malate. (S)-Malate <=> Fumarate + H2O (R01082, EC 4.2.1.2). Catalysed by fumarate hydratase, class II: FH (707542).
(10) (S)-Malate <=> Oxaloacetate. (S)-Malate + NAD+ <=> Oxaloacetate + NADH + H+ (R00342, EC 1.1.1.37). Catalysed by malate dehydrogenase: MDH1 (694703); malate dehydrogenase: MDH2 (719983).

Reaction sequence 4
(1) Glycine + Lipoylprotein <=> [Protein]-S8-aminomethyldihydrolipoyllysine + CO2 (R03425, EC 1.4.4.2). Catalysed by glycine cleavage system P protein (glycine dehydrogenase): GLDC (715563).
(2) [Protein]-S8-aminomethyldihydrolipoyllysine + Tetrahydrofolate <=> Dihydrolipoylprotein + 5,10-Methylenetetrahydrofolate + Ammonia (R04125, EC 2.1.2.10). Catalysed by glycine cleavage system T protein (aminomethyltransferase): AMT (706515).
(3) Dihydrolipoylprotein => Lipoylprotein. Dihydrolipoylprotein + NAD+ <=> Lipoylprotein + NADH + H+ (R03815, EC 1.8.1.4). Catalysed by dihydrolipoyl dehydrogenase: DLD.
(4) From the substrate of step 2: Glycine + Tetrahydrofolate => Ammonia + 5,10-Methylenetetrahydrofolate. Glycine + Tetrahydrofolate + NAD+ <=> 5,10-Methylenetetrahydrofolate + Ammonia + CO2 + NADH + H+ (R01221, EC 1.4.1.27). Catalysed by glycine cleavage system P protein (glycine dehydrogenase): GLDC; dihydrolipoyl dehydrogenase: DLD; glycine cleavage system T protein (aminomethyltransferase): AMT; glycine cleavage system H protein: 698520, GCSH (717440).

Reaction sequence 5
(1) 3-Phospho-D-glycerate => 3-Phosphonooxypyruvate. 3-Phospho-D-glycerate + NAD+ <=> 3-Phosphonooxypyruvate + NADH + H+ (R01513, EC 1.1.1.95). Catalysed by D-3-phosphoglycerate dehydrogenase / 2-oxoglutarate reductase: PHGDH (713480).
(2) 3-Phosphonooxypyruvate => O-Phospho-L-serine. O-Phospho-L-serine + 2-Oxoglutarate <=> 3-Phosphonooxypyruvate + L-Glutamate (R04173, EC 2.6.1.52). Catalysed by phosphoserine aminotransferase: PSAT1 (706387).
(3) O-Phospho-L-serine => L-Serine. O-Phospho-L-serine + H2O <=> L-Serine + Orthophosphate (R00582, EC 3.1.3.3). Catalysed by phosphoserine phosphatase: PSPH (715302), 715687.

Reaction sequence 6
(1) Propanoyl-CoA => (S)-Methylmalonyl-CoA. ATP + Propanoyl-CoA + HCO3- <=> ADP + Orthophosphate + (S)-Methylmalonyl-CoA (R01859, EC 6.4.1.3). Catalysed by propionyl-CoA carboxylase alpha subunit: PCCA (699844); propionyl-CoA carboxylase beta subunit: PCCB (716964).
(2) (S)-Methylmalonyl-CoA => (R)-Methylmalonyl-CoA. (R)-Methylmalonyl-CoA <=> (S)-Methylmalonyl-CoA (R02765, EC 5.1.99.1). Catalysed by methylmalonyl-CoA/ethylmalonyl-CoA epimerase: 106997075, MCEE (704094).
(3) (R)-Methylmalonyl-CoA <=> Succinyl-CoA (R00833, EC 5.4.99.2). Catalysed by methylmalonyl-CoA mutase: MMUT (706189).

Reaction sequence 7 (genes listed for only part of it)
(1) CO2 + D-Ribulose 1,5-bisphosphate => 3-Phospho-D-glycerate. Reaction R00024. No gene is listed for this step.
(2) 3-Phospho-D-glycerate <=> 3-Phospho-D-glyceroyl phosphate. Reaction R01512 (704249, PGK1, PGK2), as in step 7 of reaction sequence 2.
(3) 3-Phospho-D-glyceroyl phosphate <=> D-Glyceraldehyde 3-phosphate. Reaction R01061 (GAPDH), as in step 6 of reaction sequence 2.
(4) D-Glyceraldehyde 3-phosphate <=> Glycerone phosphate. Reaction R01015 (700465, 706960, TPI1), as in step 5 of reaction sequence 2.
(5) D-Glyceraldehyde 3-phosphate + Glycerone phosphate <=> D-Fructose 1,6-bisphosphate. Reaction R01068 (698034, ALDOA, ALDOC, ALDOB), as in step 4 of reaction sequence 2.
(6) D-Fructose 1,6-bisphosphate => D-Fructose 6-phosphate. D-Fructose 1,6-bisphosphate + H2O <=> D-Fructose 6-phosphate + Orthophosphate (R00762, EC 3.1.3.11). Catalysed by fructose-1,6-bisphosphatase I: FBP2 (100430821), FBP1 (709022).
(7) D-Fructose 6-phosphate + D-Glyceraldehyde 3-phosphate <=> D-Erythrose 4-phosphate + D-Xylulose 5-phosphate. Reaction R01067 (TKT, TKTL1, TKTL2), as in step 8 of reaction sequence 1.
(8) D-Erythrose 4-phosphate + Glycerone phosphate => Sedoheptulose 1,7-bisphosphate. Sedoheptulose 1,7-bisphosphate <=> Glycerone phosphate + D-Erythrose 4-phosphate (R01829, EC 4.1.2.13). Catalysed by fructose-bisphosphate aldolase, class I: 698034, ALDOA, ALDOC, ALDOB.
(9) From the product of step 7: D-Erythrose 4-phosphate + D-Fructose 6-phosphate <=> Sedoheptulose 7-phosphate + D-Glyceraldehyde 3-phosphate. Reaction R08575 (TALDO1), as in step 7 of reaction sequence 1.
(10) From the product of step 8: Sedoheptulose 1,7-bisphosphate => Sedoheptulose 7-phosphate. Reaction R01845. No gene is listed for this step.
(11) Sedoheptulose 7-phosphate + D-Glyceraldehyde 3-phosphate <=> D-Ribose 5-phosphate + D-Xylulose 5-phosphate. Reaction R01641 (TKT, TKTL1, TKTL2), as in step 6 of reaction sequence 1.
(12) D-Ribose 5-phosphate <=> D-Ribulose 5-phosphate. Reaction R01056 (RPIA), as in step 5 of reaction sequence 1.
(13) From the product of step 11: D-Xylulose 5-phosphate <=> D-Ribulose 5-phosphate. Reaction R01529 (RPE), as in step 4 of reaction sequence 1.
(14) D-Ribulose 5-phosphate => D-Ribulose 1,5-bisphosphate. Reaction R01523. No gene is listed for this step.

Reaction sequence 8 (genes listed for only part of it)
(1) D-Ribulose 1,5-bisphosphate => 2-Phosphoglycolate + 3-Phospho-D-glycerate. Reaction R03140. No gene is listed for this step.
(2) 2-Phosphoglycolate => Glycolate. 2-Phosphoglycolate + H2O <=> Glycolate + Orthophosphate (R01334, EC 3.1.3.18). Catalysed by phosphoglycolate phosphatase: PGP (695591).
(3) Glycolate + Oxygen <=> Glyoxylate + Hydrogen peroxide (R00475, EC 1.1.3.15). Catalysed by (S)-2-hydroxy-acid oxidase: HAO2 (712615), HAO1 (718360).
(4) Hydrogen peroxide => Oxygen. 2 Hydrogen peroxide <=> Oxygen + 2 H2O (R00009, EC 1.11.1.6). Catalysed by catalase: CAT (717406).
(5) From the product of step 3: Glyoxylate + L-Glutamate => 2-Oxoglutarate + Glycine. Glycine + 2-Oxoglutarate <=> Glyoxylate + L-Glutamate (R00372, EC 2.6.1.44). Catalysed by alanine-glyoxylate transaminase / (R)-3-amino-2-methylpropionate-pyruvate transaminase: AGXT2 (699250); alanine-glyoxylate transaminase / serine-glyoxylate transaminase / serine-pyruvate transaminase: AGXT (699941).
  Alternative to step 5: Glyoxylate => Glycine. L-Alanine + Glyoxylate <=> Pyruvate + Glycine (R00369, EC 2.6.1.44). Catalysed by alanine-glyoxylate transaminase / (R)-3-amino-2-methylpropionate-pyruvate transaminase: AGXT2; alanine-glyoxylate transaminase / serine-glyoxylate transaminase / serine-pyruvate transaminase: AGXT.
(6) Glycine => L-Serine. 5,10-Methylenetetrahydrofolate + Glycine + H2O <=> Tetrahydrofolate + L-Serine (R00945, EC 2.1.2.1). Catalysed by glycine hydroxymethyltransferase: SHMT1 (701186), SHMT2 (714433).
(7) L-Serine + Glyoxylate <=> Hydroxypyruvate + Glycine (R00588, EC 2.6.1.45). Catalysed by alanine-glyoxylate transaminase / serine-glyoxylate transaminase / serine-pyruvate transaminase: AGXT.
(8) Hydroxypyruvate => D-Glycerate. Reaction R01388 or R01392. No gene is listed for this step.
(9) D-Glycerate => 3-Phospho-D-glycerate. Reaction R01514. No gene is listed for this step.
(10) From the product of step 7: Glycine => Ammonia. Reaction R01221 (GLDC, DLD, AMT, 698520, GCSH), as in step 4 of reaction sequence 4.

Reaction sequence 9 (genes listed for only part of it)
(1) Propanoyl-CoA => Propenoyl-CoA. Electron-transferring flavoprotein + Propanoyl-CoA <=> Reduced electron-transferring flavoprotein + Propenoyl-CoA (R04432, EC 1.3.8.1). Catalysed by butyryl-CoA dehydrogenase: ACADS (698196). Alternatively: Propanoyl-CoA + Oxygen <=> Propenoyl-CoA + Hydrogen peroxide (R12356, EC 1.3.3.6). Catalysed by acyl-CoA oxidase: ACOX1 (705197), ACOX3 (722634).
(2) Propenoyl-CoA => 3-Hydroxypropionyl-CoA. 3-Hydroxypropionyl-CoA <=> Propenoyl-CoA + H2O (R03045, EC 4.2.1.17). Catalysed by enoyl-CoA hydratase: ECHS1 (722723).
(3) 3-Hydroxypropionyl-CoA => 3-Hydroxypropanoate. 3-Hydroxypropanoate + CoA <=> 3-Hydroxypropionyl-CoA + H2O (R03158, EC 3.1.2.4). Catalysed by 3-hydroxyisobutyryl-CoA hydrolase: HIBCH (713951).
(4) 3-Hydroxypropanoate => 3-Oxopropanoate. Reaction R01608. No gene is listed for this step.
(5) 3-Oxopropanoate => Acetyl-CoA. 3-Oxopropanoate + CoA + NAD+ <=> Acetyl-CoA + CO2 + NADH + H+ (R00705, EC 1.2.1.18, 1.2.1.27). Catalysed by malonate-semialdehyde dehydrogenase (acetylating) / methylmalonate-semialdehyde dehydrogenase: ALDH6A1 (698755). Alternatively: 3-Oxopropanoate + CoA + NADP+ <=> Acetyl-CoA + CO2 + NADPH + H+ (R00706, EC 1.2.1.18). Catalysed by malonate-semialdehyde dehydrogenase (acetylating) / methylmalonate-semialdehyde dehydrogenase: ALDH6A1.

Reaction sequence 10 (genes listed for only part of it)
(1) Phosphoenolpyruvate => Oxaloacetate. Reaction R00345. No gene is listed for this step.
(2) Oxaloacetate <=> L-Aspartate. L-Aspartate + 2-Oxoglutarate <=> Oxaloacetate + L-Glutamate (R00355, EC 2.6.1.1). Catalysed by aspartate aminotransferase, cytoplasmic: GOT1L1 (703277), GOT1 (708434); aspartate aminotransferase, mitochondrial: GOT2 (707896).
(3) L-Aspartate <=> Oxaloacetate. Reaction R00355 (GOT1L1, GOT1, GOT2), as in step 2 of reaction sequence 10.
(4) Oxaloacetate <=> (S)-Malate. Reaction R00342 (MDH1, MDH2), as in step 10 of reaction sequence 3.
(5) (S)-Malate <=> Pyruvate. (S)-Malate + NAD+ <=> Pyruvate + CO2 + NADH + H+ (R00214, EC 1.1.1.38). Catalysed by malate dehydrogenase (oxaloacetate-decarboxylating): ME2 (711129).
(6) Pyruvate <=> L-Alanine. L-Alanine + 2-Oxoglutarate <=> Pyruvate + L-Glutamate (R00258, EC 2.6.1.2). Catalysed by alanine transaminase: GPT (703122), GPT2 (716305).
(7) L-Alanine <=> Pyruvate. Reaction R00258 (GPT, GPT2), as in step 6 of reaction sequence 10.
(8) Pyruvate => Phosphoenolpyruvate. Reaction R00206. No gene is listed for this step.

Further reactions
  Crotonoyl-CoA <=> (S)-3-Hydroxybutanoyl-CoA. (S)-3-Hydroxybutanoyl-CoA <=> Crotonoyl-CoA + H2O (R03026, EC 4.2.1.17). Catalysed by enoyl-CoA hydratase: ECHS1.
  Acetoacetyl-CoA <=> Acetyl-CoA. 2 Acetyl-CoA <=> CoA + Acetoacetyl-CoA (R00238, EC 2.3.1.9). Catalysed by acetyl-CoA C-acetyltransferase: ACAT2 (100427660), ACAT1 (707653).
  (2S)-Ethylmalonyl-CoA <=> (2R)-Ethylmalonyl-CoA (R09979, EC 5.1.99.1). Catalysed by methylmalonyl-CoA/ethylmalonyl-CoA epimerase: 106997075, MCEE.
  Pyruvate => Oxaloacetate. ATP + Pyruvate + HCO3- <=> ADP + Orthophosphate + Oxaloacetate (R00344, EC 6.4.1.1). Catalysed by pyruvate carboxylase: PC (713103).
  D-Glycerate => 2-Phospho-D-glycerate. D-Glycerate + ATP <=> 2-Phospho-D-glycerate + ADP (R08572, EC 2.7.1.165). Catalysed by glycerate 2-kinase: GLYCTK (697521).
  Acetate => Acetyl-CoA. ATP + Acetate + CoA <=> AMP + Diphosphate + Acetyl-CoA (R00235, EC 6.2.1.1). Catalysed by acetyl-CoA synthetase: ACSS1 (705060), ACSS2 (706703).
  Glycerone => Glycerone phosphate. ATP + Glycerone <=> ADP + Glycerone phosphate (R01011, EC 2.7.1.29). Catalysed by triose/dihydroxyacetone kinase / FAD-AMP lyase (cyclizing): TKFC (694117).
  (S)-Malate <=> Pyruvate + CO2. (S)-Malate + NADP+ <=> Pyruvate + CO2 + NADPH + H+ (R00216, EC 1.1.1.40). Catalysed by malate dehydrogenase (oxaloacetate-decarboxylating)(NADP+): ME1 (694739), ME3 (704422).
  D-Ribose 5-phosphate <=> 5-Phospho-alpha-D-ribose 1-diphosphate. ATP + D-Ribose 5-phosphate <=> AMP + 5-Phospho-alpha-D-ribose 1-diphosphate (R01049, EC 2.7.6.1). Catalysed by ribose-phosphate pyrophosphokinase: PRPS1 (702529), PRPS1L1 (708413), PRPS2 (720853).
  2-Oxoglutarate <=> L-Glutamate. L-Glutamate + NADP+ + H2O <=> 2-Oxoglutarate + Ammonia + NADPH + H+ (R00248, EC 1.4.1.3). Catalysed by glutamate dehydrogenase (NAD(P)+): GLUD1 (693461), 697678.
  Pyruvate => Acetyl-CoA. Pyruvate + CoA + NAD+ <=> Acetyl-CoA + CO2 + NADH + H+ (R00209, EC 1.2.1.104). Catalysed by pyruvate dehydrogenase E1 component subunit alpha: PDHA1 (100423990), PDHA2 (709359); pyruvate dehydrogenase E1 component subunit beta: PDHB (574227); dihydrolipoyl dehydrogenase: DLD; pyruvate dehydrogenase E2 component (dihydrolipoyllysine-residue acetyltransferase): DLAT (710930).
  Butanoyl-CoA => Crotonoyl-CoA. Butanoyl-CoA + FAD <=> FADH2 + Crotonoyl-CoA (R01175, EC 1.3.3.6, 1.3.8.1). Catalysed by acyl-CoA oxidase: ACOX1, ACOX3; butyryl-CoA dehydrogenase: ACADS.
  2-Oxoglutarate => Succinyl-CoA. 2-Oxoglutarate + CoA + NAD+ <=> Succinyl-CoA + CO2 + NADH + H+ (R08549, EC 1.2.1.105). Catalysed by 2-oxoglutarate dehydrogenase E1 component: OGDH, OGDHL; dihydrolipoyl dehydrogenase: DLD; 2-oxoglutarate dehydrogenase E2 component (dihydrolipoamide succinyltransferase): DLST.
  alpha-D-Glucose 6-phosphate <=> beta-D-Fructose 6-phosphate (R02740, EC 5.3.1.9). Catalysed by glucose-6-phosphate isomerase: 697866, GPI.
  L-Serine => Ammonia + Pyruvate. L-Serine <=> Pyruvate + Ammonia (R00220, EC 4.3.1.17, 4.3.1.19). Catalysed by L-serine/L-threonine ammonia-lyase: SDS (713285), SDSL (714721).
  Ammonia => Carbamoyl phosphate. 2 ATP + Ammonia + CO2 + H2O <=> 2 ADP + Orthophosphate + Carbamoyl phosphate (R00149, EC 6.3.4.16). Catalysed by carbamoyl-phosphate synthase (ammonia): CPS1 (711806).
  D-Gluconic acid => 6-Phospho-D-gluconate. ATP + D-Gluconic acid <=> ADP + 6-Phospho-D-gluconate (R01737, EC 2.7.1.12). Catalysed by gluconokinase: IDNK (708613).
  Formaldehyde => Formate. S-Formylglutathione + H2O <=> Formate + Glutathione (R00527, EC 3.1.2.12). Catalysed by S-formylglutathione hydrolase: ESD (708871).
  Formaldehyde => Formate. S-(Hydroxymethyl)glutathione + NAD+ <=> S-Formylglutathione + NADH + H+ (R06983, EC 1.1.1.284). Catalysed by S-(hydroxymethyl)glutathione dehydrogenase / alcohol dehydrogenase: ADH5 (707258).
  D-Glucono-1,5-lactone => D-Gluconic acid. D-Glucono-1,5-lactone + H2O <=> D-Gluconic acid (R01519, EC 3.1.1.17). Catalysed by gluconolactonase: RGN (705733).

This pathway is Carbon metabolism - Macaca mulatta (rhesus monkey).
KEGG pathway mcc01200
Class: Pathway map

Carbon metabolism is the most basic aspect of life. This map presents an overall view of central carbon metabolism, where the number of carbons is shown for each compound denoted by a circle, excluding a cofactor (CoA, CoM, THF, or THMPT) that is replaced by an asterisk. The map contains carbon utilization pathways of glycolysis (map00010), pentose phosphate pathway (map00030), and citrate cycle (map00020), and six known carbon fixation pathways (map00710 and map00720) as well as some pathways of methane metabolism (map00680). The six carbon fixation pathways are: (1) reductive pentose phosphate cycle (Calvin cycle) in plants and cyanobacteria that perform oxygenic photosynthesis, (2) reductive citrate cycle in photosynthetic green sulfur bacteria and some chemolithoautotrophs, (3) 3-hydroxypropionate bi-cycle in photosynthetic green nonsulfur bacteria, two variants of 4-hydroxybutyrate pathways in Crenarchaeota called (4) hydroxypropionate-hydroxybutyrate cycle and (5) dicarboxylate-hydroxybutyrate cycle, and (6) reductive acetyl-CoA pathway in methanogenic bacteria.

Modules complete in this genome
  Serine biosynthesis, glycerate-3P => serine (M00020)
  Citrate cycle, first carbon oxidation, oxaloacetate => 2-oxoglutarate (M00010)
  Citrate cycle, second carbon oxidation, 2-oxoglutarate => oxaloacetate (M00011)
  Glycolysis, core module involving three-carbon compounds (M00002)
  Pentose phosphate pathway (Pentose phosphate cycle) (M00004)
  PRPP biosynthesis, ribose-5P => PRPP (M00005)
  Pentose phosphate pathway, oxidative phase, glucose-6P => ribulose-5P (M00006)
  Glycolysis (Embden-Meyerhof pathway), glucose => pyruvate (M00001)
  Pentose phosphate pathway, non-oxidative phase, fructose-6P => ribose-5P (M00007)
  Citrate cycle (TCA cycle, Krebs cycle) (M00009)
  Propanoyl-CoA metabolism, propanoyl-CoA => succinyl-CoA (M00741)
  Glycine cleavage system (M00621)
  Pyruvate oxidation, pyruvate => acetyl-CoA (M00307)
